One subsystem of Puniya2021 - Naive CD4+ T cell metabolic model (tkn-tub/bioelectrodynamics), a genome-scale metabolic model of Homo sapiens: 5 reactions and 14 genes.

1. Glycerol-3-Phosphate Acyltransferase, EC 2.3.1.15
   R Total Coenzyme A + Glycerol 3-Phosphate => Lysophosphatidic Acid + CoA + 2 H+  (cytoplasm)
   Genes: GPAM or MBOAT2

2. 1-Acylglycerol-3-Phosphate O-Acyltransferase 1, EC 2.3.1.51
   R Total 2 Coenzyme A + Lysophosphatidic Acid + 2 H+ => CoA + Phosphatidate  (cytoplasm)
   Genes: AGPAT2 or GPAT4 or AGPAT4 or AGPAT3 or AGPAT5 or AGPAT1 or MBOAT2
   Note: FULLR corresponds to acyl/R groups in texts. NJ

3. Phosphatidic Acid Phosphatase, EC 3.1.3.4
   H2O + Phosphatidate => Diglyceride + Orthophosphate  (cytoplasm)
   Genes: PLPP2 or PLPP1 or PLPP3
   Note: carbonyl and extra H balanced in R group NJ

4. Diacylglycerol Acyltransferase, EC 1.14.19.1
   R Total 3 Coenzyme A + Diglyceride => CoA + Triglyceride  (cytoplasm)
   Genes: DGAT1 or DGAT2
   Evidence: PMID 11481335
   Note: FULLR corresponds to acyl/R groups in texts. NJ

5. Lipase, EC 3.1.1.23
   H2O + Monoacylglycerol 2 => R Total 2 Position + Glycerol + H+  (cytoplasm)
   Genes: MGLL
   Evidence: PMID 9495531

Subsystem: Triacylglycerol synthesis